A KEGG organism pathway
Organism: Pseudomonas aeruginosa LES431 (Prokaryotes > Bacteria > other Gammaproteobacteria > Pseudomonas)
The steps and any description are KEGG's general ones. This genome's genes are matched to them by orthology.

[Reactions]
  Succinate + Quinone => Fumarate + Hydroquinone. Quinone + Succinate <=> Hydroquinone + Fumarate (R02164, EC 1.3.5.1). Catalysed by succinate dehydrogenase flavoprotein subunit: sdhA (T223_19155); succinate dehydrogenase iron-sulfur subunit: sdhB (T223_19150); succinate dehydrogenase cytochrome b subunit: T223_19165.
  Ubiquinone + NADH + H+ => Ubiquinol + NAD+. Ubiquinone + NADH + H+ + 4 H+ <=> Ubiquinol + NAD+ + 4 H+ (R11945, EC 7.1.1.2). Catalysed by NADH-quinone oxidoreductase subunit B: T223_12565; NADH-quinone oxidoreductase subunit E: T223_12555; NADH-quinone oxidoreductase subunit F: T223_12550; NADH-quinone oxidoreductase subunit G: T223_12545; NADH-quinone oxidoreductase subunit H: T223_12540; NADH-quinone oxidoreductase subunit I: T223_12535; NADH-quinone oxidoreductase subunit J: T223_12530; NADH-quinone oxidoreductase subunit K: T223_12525; NADH-quinone oxidoreductase subunit L: T223_12520; NADH-quinone oxidoreductase subunit M: T223_12515; NADH-quinone oxidoreductase subunit N: T223_12510; NADH-quinone oxidoreductase subunit C/D: T223_12560.

[Other genes on the map]
  T223_12570: NADH-quinone oxidoreductase subunit
  T223_17585: NADH-quinone oxidoreductase subunit
  T223_12285: FAD-dependent pyridine nucleotide-disulfide oxidoreductase [K03885; EC 1.6.5.9]
  T223_25115: FAD-dependent pyridine nucleotide-disulfide oxidoreductase [K03885; EC 1.6.5.9]

Name of this pathway: Oxidative phosphorylation - Pseudomonas aeruginosa LES431
KEGG pathway pael00190
Class: Metabolism > Energy metabolism

[Modules complete in this genome]
  Cytochrome c oxidase, cbb3-type (M00156)
  NADH:quinone oxidoreductase, prokaryotes (M00144)
  Succinate dehydrogenase, prokaryotes (M00149)
  Cytochrome bc1 complex respiratory unit (M00151)
  Cytochrome c oxidase, prokaryotes (M00155)
  Cytochrome o ubiquinol oxidase (M00417)
  F-type ATPase, prokaryotes and chloroplasts (M00157)
